Cyanoamino acid metabolism in Megasphaera elsdenii DSM 20460
Subsystem of Path2Models BMID000000140722, a genome-scale metabolic model of Megasphaera elsdenii DSM 20460. It holds 6 reactions and 3 genes.
The model assigns no subsystems; reactions are grouped by the KEGG pathway of their KEGG reaction, so a group may be only a fragment of its pathway. Arrows are two-way because the pipeline did not curate directions.

1. alpha-Aminopropiononitrile aminohydrolase, EC 3.5.5.1
   H(+) + 2 H2O + alpha-aminopropionitrile ⇌ NH4(+) + alanine  (intracellular)
   Genes: MELS_1676

2. L-Asparagine amidohydrolase, EC 3.5.1.1, 3.5.1.38, 3.5.5.4
   NH4(+) + L-aspartate(1-) ⇌ L-asparagine zwitterion + H2O  (intracellular)
   Genes: MELS_1214

3. L-aspartate:ammonia ligase (AMP-forming), EC 6.3.1.1, 6.3.5.4
   H(+) + diphosphate(3-) + AMP + L-asparagine zwitterion ⇌ NH4(+) + ATP + L-aspartate(1-)  (intracellular)
   Genes: MELS_1214

4. gamma-Amino-gamma-cyanobutanoate aminohydrolase, EC 3.5.5.1
   2 H2O + gamma-Amino-gamma-cyanobutanoate ⇌ NH4(+) + glutamate(1-)  (intracellular)
   Genes: MELS_1676

5. (5-Glutamyl)-peptide:amino-acid 5-glutamyltransferase, EC 2.3.2.2
   H2O + gamma-Glutamyl-beta-cyanoalanine ⇌ H(+) + 3-cyano-L-alaninate + L-glutamate  (intracellular)
   Genes: MELS_0575

6. gamma-Glutamyl-beta-aminopropiononitrile amidohydrolase, EC 2.3.2.2
   H2O + gamma-glutamyl-beta-aminopropiononitrile ⇌ β-aminopropionitrile + L-glutamate  (intracellular)
   Genes: MELS_0575